Histidine metabolism in Bacillus cereus VD048
Subsystem of AGORA2 Bacillus cereus VD048, a genome-scale metabolic model of Bacillus cereus VD048, version 2.01. It holds 20 reactions and 36 genes.

1. 4-imidazolone-5-propanoate:oxygen oxidoreductase (4IDZLOR)
   Hydrogen peroxide + Hydantoin-5-propionate ⇌ 4-Imidazolone-5-propanoate + Water + O2  (cytosol)
   Genes: WP_002014307.1

2. Imidazolonepropionase (IZPN), EC 3.5.2.7
   4-Imidazolone-5-propanoate + Water → N-Formimidoyl-L-glutamate + proton  (cytosol)
   Genes: (IIG_RS06510 or WP_000887529.1) or (IIG_RS28760 or WP_002165296.1 or WP_002009861.1)

3. formimidoylglutamase (FGLU), EC 3.5.3.8
   N-Formimidoyl-L-glutamate + Water + proton → Formamide + L-glutamate  (cytosol)
   Genes: IIG_RS06515 or IIG_RS27165

4. Histidinol-phosphate aminotransferase (EC 2.6.1.9) (HSTPTr)
   2-Oxoglutarate + L-Histidinol phosphate ⇌ L-glutamate + 3-(Imidazol-4-yl)-2-oxopropyl phosphate  (cytosol)
   Genes: 1053226.3.2030_9.peg or 1053226.3.3380_9.peg

5. ATP phosphoribosyltransferase (ATPPRT), EC 2.4.2.17
   ATP + 5-Phospho-alpha-D-ribose 1-diphosphate → Diphosphate + 1-(5-Phosphoribosyl)-ATP  (cytosol)
   Genes: 1053226.3.3496_1.peg or 1053226.3.3497_2.peg

6. phosphoribosyl-ATP pyrophosphatase (PRATPP), EC 3.6.1.31
   Water + 1-(5-Phosphoribosyl)-ATP → proton + Diphosphate + 1-(5-Phosphoribosyl)-AMP  (cytosol)
   Genes: 1053226.3.3489_4.peg

7. phosphoribosyl-AMP cyclohydrolase (PRAMPC), EC 3.5.4.19
   Water + 1-(5-Phosphoribosyl)-AMP → 1-(5-Phosphoribosyl)-5-[(5-phosphoribosylamino)methylideneamino]imidazole-4-carboxamide  (cytosol)
   Genes: 1053226.3.3490_5.peg

8. 1-(5-phosphoribosyl)-5-[(5-phosphoribosylamino)methylideneamino)imidazole-4-carboxamide isomerase (PRMICI), EC 5.3.1.16
   1-(5-Phosphoribosyl)-5-[(5-phosphoribosylamino)methylideneamino]imidazole-4-carboxamide ⇌ 5-[(5-phospho-1-deoxyribulos-1-ylamino)methylideneamino]-1-(5-phosphoribosyl)imidazole-4-carboxamide  (cytosol)
   Genes: 1053226.3.3492_6.peg

9. Imidazole-glycerol-3-phosphate synthase (IG3PS), EC 2.4.2.-
   L-glutamine + 5-[(5-phospho-1-deoxyribulos-1-ylamino)methylideneamino]-1-(5-phosphoribosyl)imidazole-4-carboxamide → 5-Amino-1-(5-Phospho-D-ribosyl)imidazole-4-carboxamide + D-erythro-1-(Imidazol-4-yl)glycerol 3-phosphate + L-glutamate + proton  (cytosol)
   Genes: 1053226.3.3493_7.peg

10. imidazoleglycerol-phosphate dehydratase (IGPDH), EC 4.2.1.19
   D-erythro-1-(Imidazol-4-yl)glycerol 3-phosphate → Water + 3-(Imidazol-4-yl)-2-oxopropyl phosphate  (cytosol)
   Genes: 1053226.3.3494_8.peg

11. histidinol-phosphatase (HISTP), EC 3.1.3.15
   Water + L-Histidinol phosphate → L-Histidinol + hydrogenphosphate  (cytosol)
   Genes: 1053226.3.2759_14.peg or 1053226.3.3488_11.peg

12. histidinol dehydrogenase (HISTD), EC 1.1.1.23
   Water + L-Histidinol + 2 Nicotinamide adenine dinucleotide → 3 proton + L-histidine + 2 Nicotinamide adenine dinucleotide - reduced  (cytosol)
   Genes: 1053226.3.3495_15.peg

13. Formation of Methyl-Histidine (3MHISc)
   S-Adenosyl-L-methionine + L-histidine ⇌ 3-Methylhistidine + S-Adenosyl-L-homocysteine + proton  (cytosol)
   Genes: WP_002011374.1 or IIG_RS17885

14. Histidase (HISD), EC 4.3.1.3
   L-histidine → Ammonium + Urocanate  (cytosol)
   Genes: IIG_RS06500 or WP_002014233.1

15. Urocanase (URCN), EC 4.2.1.49
   Water + Urocanate → 4-Imidazolone-5-propanoate  (cytosol)
   Genes: WP_002165262.1 or IIG_RS06505

16. L-histidinol:NAD+ oxidoreductase (HISTDOX)
   L-Histidinol + Nicotinamide adenine dinucleotide ⇌ proton + L-Histidinal + Nicotinamide adenine dinucleotide - reduced  (cytosol)
   Genes: (WP_002011711.1 or IIG_RS16925 or WP_002011605.1) or (WP_002011711.1 or IIG_RS16925 or WP_002011605.1)

17. L-histidinal:NAD+ oxidoreductase (HISTLOX)
   Water + L-Histidinal + Nicotinamide adenine dinucleotide → 2 proton + L-histidine + Nicotinamide adenine dinucleotide - reduced  (cytosol)
   Genes: (IIG_RS16925 or WP_002011605.1 or WP_002011711.1) or (WP_002011711.1 or WP_002011605.1 or IIG_RS16925)

18. Imidazole Acetaldeyde Dehydrogenase (IMACTD), EC 1.2.1.3
   Water + imidazole-4-acetaldehyde + Nicotinamide adenine dinucleotide → 2 proton + imidazol-4-ylacetate + Nicotinamide adenine dinucleotide - reduced  (cytosol)
   Genes: IIG_RS06935 or IIG_RS17550 or WP_002166120.1 or WP_002012663.1

19. iad[c] amidohydrolase (INHINDH), EC 3.5.1.4
   Water + Indole-3-acetamide → indole-3-acetate + Ammonium  (cytosol)
   Genes: IIG_RS04245

20. N-Formyl-L-aspartate amidohydrolase (NFASPAH)
   Water + N-Formyl-L-aspartate ⇌ L-aspartate + Formate  (cytosol)
   Genes: IIG_RS13300 or IIG_RS29855

Genes: WP_002011374.1, IIG_RS17885, WP_002014307.1, 1053226.3.3496_1.peg, 1053226.3.3497_2.peg, IIG_RS06515, IIG_RS27165, IIG_RS06500, WP_002014233.1, 1053226.3.3495_15.peg, WP_002011711.1, IIG_RS16925, WP_002011605.1, 1053226.3.2759_14.peg, 1053226.3.3488_11.peg, 1053226.3.2030_9.peg, 1053226.3.3380_9.peg, 1053226.3.3493_7.peg, 1053226.3.3494_8.peg, IIG_RS06935, IIG_RS17550, WP_002166120.1, WP_002012663.1, IIG_RS04245, IIG_RS06510, WP_000887529.1, IIG_RS28760, WP_002165296.1, WP_002009861.1, IIG_RS13300, IIG_RS29855, 1053226.3.3490_5.peg, 1053226.3.3489_4.peg, 1053226.3.3492_6.peg, WP_002165262.1, IIG_RS06505